Glutathione metabolism in Hoylesella marshii DSM 16973 = JCM 13450
Subsystem of 862515.4 (emmamglass/ProbioticsAndWomensHealth), a genome-scale metabolic model of Hoylesella marshii DSM 16973 = JCM 13450. It holds 3 reactions and 5 genes.
The model file names no subsystems; reactions are grouped by the subsystem or pathway that their identifiers have in BiGG, VMH, KEGG or MetaCyc, so a group may be only a fragment of its pathway.
Identifiers like pje:CRM71_10710 are KEGG genes, often of other species, which seem to stand in for this genome's matching genes.

1. Cytosol Aminopeptidase, EC 3.4.11.1, 3.4.11.2, 3.4.11.23
   R-S-Cysteinylglycine + H2O <=> Glycine + R-S-Alanine  (cytosol)
   Genes: pje:CRM71_10710 or asx:CDL62_03600 or bvu:BVU_1274 or pru:PRU_1551

2. L-cysteinylglycine dipeptidase, EC 3.4.11.1, 3.4.11.2, 3.4.11.23
   Cys-Gly + H2O <=> L-Cysteine + Glycine  (cytosol)
   Genes: pje:CRM71_10710 or asx:CDL62_03600 or bvu:BVU_1274 or pru:PRU_1551

3. GLUTATHIONE PEROXIDASE 6, EC 1.11.1.9
   H2O2 + 2 GSH => 2 H2O + Oxidized glutathione  (cytosol)
   Genes: pru:PRU_1347